One subsystem of NT5046 (franciscozorrilla/melanie_screen_GEMs), a genome-scale metabolic model of an organism or community that the file does not name: 9 reactions and 11 genes.
The model file names no subsystems; reactions are grouped by the subsystem or pathway that their identifiers have in BiGG, VMH, KEGG or MetaCyc, so a group may be only a fragment of its pathway.

1. 1-(5-phosphoribosyl)-5-[(5-phosphoribosylamino)methylideneamino)imidazole-4-carboxamide isomerase, EC 5.3.1.16
   1-(5-Phosphoribosyl)-5-[(5-phosphoribosylamino)methylideneamino]imidazole-4-carboxamide <-> 5-[(5-phospho-1-deoxyribulos-1-ylamino)methylideneamino]-1-(5-phosphoribosyl)imidazole-4-carboxamide  (cytosol)
   Genes: NZ_CP027002_1_3399

2. Imidazole-glycerol-3-phosphate synthase, EC 4.1.3.-
   L-Glutamine + 5-[(5-phospho-1-deoxyribulos-1-ylamino)methylideneamino]-1-(5-phosphoribosyl)imidazole-4-carboxamide -> 5-Amino-1-(5-Phospho-D-ribosyl)imidazole-4-carboxamide + D-erythro-1-(Imidazol-4-yl)glycerol 3-phosphate + L-Glutamate + H+  (cytosol)
   Genes: NZ_CP027002_1_2860 or NZ_CP027002_1_2861 or (NZ_CP027002_1_2860 and NZ_CP027002_1_2861)

3. Imidazoleglycerol-phosphate dehydratase, EC 4.2.1.19
   D-erythro-1-(Imidazol-4-yl)glycerol 3-phosphate -> H2O + 3-(Imidazol-4-yl)-2-oxopropyl phosphate  (cytosol)
   Genes: NZ_CP027002_1_703

4. Histidinol-phosphate transaminase, EC 2.6.1.9
   L-Glutamate + 3-(Imidazol-4-yl)-2-oxopropyl phosphate -> 2-Oxoglutarate + L-Histidinol phosphate  (cytosol)
   Genes: NZ_CP027002_1_184

5. Histidinol-phosphatase, EC 3.1.3.15
   H2O + L-Histidinol phosphate -> L-Histidinol + Phosphate  (cytosol)
   Genes: NZ_CP027002_1_947

6. Histidinol dehydrogenase, EC 1.1.1.23
   H2O + L-Histidinol + 2 Nicotinamide adenine dinucleotide -> 3 H+ + L-Histidine + 2 Nicotinamide adenine dinucleotide - reduced  (cytosol)
   Genes: NZ_CP027002_1_704

7. Phosphoribosylpyrophosphate synthetase, EC 2.7.6.1
   ATP + Alpha-D-Ribose 5-phosphate <-> AMP + H+ + 5-Phospho-alpha-D-ribose 1-diphosphate  (cytosol)
   Genes: NZ_CP027002_1_1776 or NZ_CP027002_1_409

8. ATP phosphoribosyltransferase, EC 2.4.2.17
   ATP + 5-Phospho-alpha-D-ribose 1-diphosphate -> Diphosphate + 1-(5-Phosphoribosyl)-ATP  (cytosol)
   Genes: NZ_CP027002_1_705

9. Phosphoribosyl-ATP pyrophosphatase, EC 3.6.1.31
   H2O + 1-(5-Phosphoribosyl)-ATP -> H+ + Diphosphate + 1-(5-Phosphoribosyl)-AMP  (cytosol)
   Genes: NZ_CP027002_1_702

Subsystem: Histidine metabolism